One subsystem of MethanothrixSoehngeniiGP6.mdl (vicru93/Community-scale-metabolic-modelling-in-AD), a genome-scale metabolic model of an organism or community that the file does not name: 4 reactions and 1 gene.
The model file names no subsystems; reactions are grouped by the subsystem or pathway that their identifiers have in BiGG, VMH, KEGG or MetaCyc, so a group may be only a fragment of its pathway.

reaction | equation | compartment | EC | gene rule | PMID
5-Hydroxykynurenamine decarboxy-lyase | CO2 + 5-Hydroxykynurenamine ⇌ H+ + 5-Hydroxykynurenine | cytosol | 4.1.1.28 | MethanothrixSoehngeniiGP6.CDS.935 | -
L-Tryptophan decarboxy-lyase | L-Tryptophan + H+ → CO2 + Tryptamine | cytosol | 4.1.1.105, 4.1.1.28 | MethanothrixSoehngeniiGP6.CDS.935 | -
5-Hydroxy-L-tryptophan decarboxy-lyase | H+ + 5-Hydroxy-L-tryptophan → CO2 + Serotonin | cytosol | 4.1.1.28 | MethanothrixSoehngeniiGP6.CDS.935 | -
rxn02989 | 2-Amino-3-carboxymuconate semialdehyde → H2O + Quinolinate | cytosol | - | - | -

Subsystem: Tryptophan metabolism